A KEGG organism pathway
Organism: Pseudomonas aeruginosa YL84 (Prokaryotes > Bacteria > other Gammaproteobacteria > Pseudomonas)
Genes are placed on KEGG's reference pathway by orthology. The organism may not use every step.

[Genes]
  AI22_13555: flagellar hook-basal body protein FliE [K02408]
  AI22_13560: flagellar M-ring protein FliF [K02409]
  fliG (AI22_13565): flagellar motor switch protein FliG [K02410]
  AI22_13570: flagellar assembly protein FliH [K02411]
  fliI (AI22_13575): ATP synthase [K02412; EC 7.4.2.8]
  AI22_13580: flagellar biosynthesis chaperone [K02413]
  AI22_14760: flagellar hook-length control protein [K02414]
  AI22_05685: flagellar basal body protein FliL [K02415]
  AI22_14765: flagellar basal body protein FliL [K02415]
  AI22_14770: flagellar motor switch protein FliM [K02416]
  fliN (AI22_14775): flagellar motor switch protein FliN [K02417]
  AI22_14780: flagellar assembly protein FliO [K02418]
  AI22_14785: flagellar biosynthesis protein FliP [K02419]
  AI22_14790: flagellar biosynthesis protein FliQ [K02420]
  AI22_14795: flagellar biosynthesis protein FliR [K02421]
  flhA (AI22_14815): flagellar biosynthesis protein FlhA [K02400]
  AI22_14800: flagellar biosynthesis protein FlhB [K02401]
  AI22_25290: flagellar basal body P-ring biosynthesis protein FlgA [K02386]
  flgB (AI22_13380): flagellar basal body rod protein FlgB [K02387]
  flgC (AI22_13385): flagellar basal body rod protein FlgC [K02388]
  AI22_13390: flagellar basal body rod modification protein FlgD [K02389]
  AI22_13395: flagellar hook protein FlgE [K02390]
  AI22_13400: flagellar basal body rod protein FlgF [K02391]
  flgG (AI22_13405): flagellar basal body rod protein FlgG [K02392]
  flgH (AI22_13410): flagellar basal body L-ring protein [K02393]
  AI22_13415: flagellar P-ring protein FlgI [K02394]
  AI22_13420: flagellar rod assembly protein FlgJ [K02395]
  flgK (AI22_13425): flagellar hook-associated protein FlgK [K02396]
  AI22_13430: flagellar hook-associated protein FlgL [K02397]
  AI22_26115: membrane protein [K21218]
  AI22_13510: flagellin [K02406]
  AI22_13520: branched-chain alpha-keto acid dehydrogenase subunit E2 [K02407]
  AI22_13525: flagellar biosynthesis protein FliS [K02422]
  AI22_13530: flagellar biosynthesis protein FliS [K02422]
  AI22_13535: flagellar assembly protein FliT [K02423]
  AI22_07115: flagellar motor protein MotA [K02556]
  motC (AI22_14855): flagellar motor protein [K02556]
  AI22_07120: flagellar motor protein MotB [K02557]
  AI22_14860: flagellar motor protein MotD [K02557]
  AI22_25295: anti-sigma-28 factor FlgM [K02398]
  AI22_25300: FlgN [K02399]
  AI22_02320: cysteine ABC transporter substrate-binding protein [K02424]
  AI22_00985: RNA polymerase sigma factor RpoD [K03086]
  AI22_13540: ATPase AAA [K10941]
  AI22_09840: RNA polymerase factor sigma-54 [K03092]
  AI22_13550: Fis family transcriptional regulator [K10943]
  AI22_14830: RNA polymerase sigma 70 [K02405]

This pathway is Flagellar assembly - Pseudomonas aeruginosa YL84.
KEGG pathway paeg02040
Class: Cellular Processes > Cell motility
